Reactions with no subsystem in Streptococcus agalactiae GB00013
Subsystem of AGORA2 Streptococcus agalactiae GB00013, a genome-scale metabolic model of Streptococcus agalactiae GB00013, version 2.01. It holds 13 reactions and 18 genes.

1. ATP synthase (four protons for one ATP), EC 3.6.3.14
   ADP [cytosol] + 4 H+ [extracellular space] + phosphate [cytosol] -> ATP [cytosol] + H2O [cytosol] + 3 H+ [cytosol]
   Genes: SAG0303_RS118010 and unknown gene and SAG0303_RS118005 and unknown genes and SAG0303_RS118015 and unknown gene and (WP_000068054.1 or SAG0303_RS118000) and SAG0303_RS118020

2. cytochrome oxidase bd (ubiquinol-8: 2 protons), EC 1.10.3.14
   2 H+ [cytosol] + 0.5 O2 [cytosol] + Ubiquinol-8 [cytosol] -> H2O [cytosol] + 2 H+ [extracellular space] + Ubiquinone-8 [cytosol]
   Genes: 1154894.3.1867.peg or 1154894.3.1868.peg

3. flavin reductase (NAD), EC 1.5.1.36, 1.5.1.41
   H+ + NADH + Riboflavin -> NAD+ + Reduced riboflavin  (cytosol)
   Genes: SAG0303_RS119355

4. ferredoxin oxidoreductase, EC 1.18.1.2
   Reduced ferredoxin + NADP+ <-> Oxidized ferredoxin + H+ + NADPH  (cytosol)
   Genes: WP_001044167.1

5. hydrogenase (ubiquinone-8: 2 protons), EC 1.12.99.6
   Hydrogen [cytosol] + 2 H+ [cytosol] + Ubiquinone-8 [cytosol] -> 2 H+ [extracellular space] + Ubiquinol-8 [cytosol]
   Genes: unknown genes and (WP_000151500.1 or SAG0303_RS111585) and unknown genes

6. NADH dehydrogenase (ubiquinone-8 ), EC 1.6.5.3
   H+ + NADH + Ubiquinone-8 -> NAD+ + Ubiquinol-8  (cytosol)
   Genes: WP_000659009.1 or SAG0303_RS118530 or SAG0303_RS111580 or QOR44_RS02615 [WP_000367664.1]

7. NADH dehydrogenase (ubiquinone-8 & 3.5 protons), EC 1.6.5.3
   4.5 H+ [cytosol] + NADH [cytosol] + Ubiquinone-8 [cytosol] -> 3.5 H+ [extracellular space] + NAD+ [cytosol] + Ubiquinol-8 [cytosol]
   Genes: nox [WP_000036813.1] or WP_000137253.1

8. NADH dehydrogenase (demethylmenaquinone-8 & 2.8 protons), EC 1.6.5.3
   2-Demethylmenaquinone 8 [cytosol] + 3.8 H+ [cytosol] + NADH [cytosol] -> 2-Demethylmenaquinol 8 [cytosol] + 2.8 H+ [extracellular space] + NAD+ [cytosol]
   Genes: WP_000137253.1 or nox [WP_000036813.1]

9. NADH dehydrogenase (demethylmenaquinone-8 & 0 protons), EC 1.6.5.3
   2-Demethylmenaquinone 8 + H+ + NADH -> 2-Demethylmenaquinol 8 + NAD+  (cytosol)
   Genes: WP_000659009.1 or SAG0303_RS118530 or QOR44_RS02615 [WP_000367664.1] or SAG0303_RS111580

10. cytochrome oxidase bd (menaquinol-8: 2 protons), EC 1.10.3.12
   2 H+ [cytosol] + Menaquinol 8 [cytosol] + 0.5 O2 [cytosol] -> H2O [cytosol] + 2 H+ [extracellular space] + Menaquinone 8 [cytosol]
   Genes: 1154894.3.1867.peg or 1154894.3.1868.peg

11. NADH dehydrogenase (menaquinone-8 & 0 protons), EC 1.6.5.3
   H+ + Menaquinone 8 + NADH -> Menaquinol 8 + NAD+  (cytosol)
   Genes: SAG0303_RS118530 or WP_000659009.1 or QOR44_RS02615 [WP_000367664.1] or SAG0303_RS111580

12. NADH dehydrogenase (menaquinone-8 & 2 protons), EC 1.6.5.3
   3 H+ [cytosol] + Menaquinone 8 [cytosol] + NADH [cytosol] -> 2 H+ [extracellular space] + Menaquinol 8 [cytosol] + NAD+ [cytosol]
   Genes: nox [WP_000036813.1] or WP_000137253.1

13. bio1
   0.0079397 10-Formyltetrahydrofolate + 0.0079397 2-Demethylmenaquinone 8 + 0.0079397 5-Methyltetrahydrofolate + 0.0079397 acyl carrier protein + 0.0018061 Peptidoglycan polymer (n subunits) + 0.0079397 Adenosylcobalamin + 0.0018061 Anteisoheptadecanoyllipoteichoic acid (n=24), linked, unsubstituted + 0.0018061 Anteisoheptadecanoyllipoteichoic acid (n=24), linked, N-acetyl-D-glucosamine + 0.0018061 Anteisoheptadecanoyllipoteichoic acid (n=24), linked, D-alanine substituted + 0.0018061 Anteisoheptadecanoyllipoteichoic acid (n=24), linked, glucose substituted + 0.26756 L-alanine + 0.0079397 S-Adenosyl-L-methionine + 0.1934 L-arginine + 0.14833 L-asparagine + 0.14833 L-aspartate + 41.2914 ATP + 0.0079397 calcium(2+) + 0.0079397 Chloride + 0.0085871 cardiolipin (tetraoctadecanoyl, n-C18:0) + 0.0085871 cardiolipin (14-methyl-hexadecanoyl, anteiso-C17) + 0.0085871 cardiolipin (15-methyl-hexadecanoyl, iso-C17) + 0.0079397 CoA + 0.0079397 Co2+ + 0.026124 CTP + 0.0079397 Cu2+ + 0.056954 L-cysteine + 0.01739 dATP + 0.0094877 dCTP + 0.0094877 dGTP + DNA replication + 0.01739 dTTP + 0.0079397 FAD + 0.0079397 Fe2+ + 0.0079397 Fe3+ + 0.261 L-glutamine + 0.261 L-glutamate + 0.40933 Glycine + 0.0018061 glycerol teichoic acid (n=45), linked, unsubstituted + 0.0018061 glycerol teichoic acid (n=45), linked, D-ala substituted + 0.0018061 glycerol teichoic acid (n=45), linked, glucose substituted + 0.0079397 Reduced glutathione + 0.042403 GTP + 41.257 H+ + 0.081948 L-histidine + 0.0018061 Isoheptadecanoyllipoteichoic acid (n=24), linked, unsubstituted + 0.0018061 Isoheptadecanoyllipoteichoic acid (n=24), linked, N-acetyl-D-glucosamine + 0.0018061 Isoheptadecanoyllipoteichoic acid (n=24), linked, D-alanine substituted + 0.0018061 Isoheptadecanoyllipoteichoic acid (n=24), linked, glucose substituted + 0.27043 L-isoleucine + 0.0079397 potassium + 0.34746 L-leucine + 0.3237 L-lysine + 0.1135 L-methionine + 0.0079397 magnesium + 0.0079397 Mn2+ + 0.0079397 Menaquinone 8 + 0.0079397 NAD+ + 0.0079397 NADP+ + 0.0085871 phosphatidylethanolamine (dioctadecanoyl, n-C18:0) + 0.0085871 Phosphatidylethanolamine (14-methyl-hexadecanoyl, anteiso-C17) + 0.0085871 Phosphatidylethanolamine (15-methyl-hexadecanoyl, iso-C17) + 0.0085871 Phosphatidylglycerol (dioctadecanoyl, n-C18:0) + 0.0085871 Phosphatidylglycerol (14-methyl-hexadecanoyl, anteiso-C17) + 0.0085871 Phosphatidylglycerol (15-methyl-hexadecanoyl, iso-C17) + 0.17619 L-phenylalanine + 0.0079397 Protoheme + 0.16103 L-proline + Protein biosynthesis + 0.0079397 Putrescine + 0.0079397 Pyridoxal 5-phosphate + 0.0079397 Ubiquinone-8 + 0.0079397 Riboflavin + RNA transcription + 0.21675 L-serine + 0.0079397 Siroheme + 0.0079397 sulfate + 0.0079397 Spermidine + 0.0018061 Stearoyllipoteichoic acid (n=24), linked, unsubstituted + 0.0018061 Stearoyllipoteichoic acid (n=24), linked, N-acetyl-D-glucosamine + 0.0018061 Stearoyllipoteichoic acid (n=24), linked, D-alanine substituted + 0.0018061 Stearoyllipoteichoic acid (n=24), linked, glucose substituted + 0.0018061 minor teichoic acid (acetylgalactosamine glucose phosphate, n=30) + 0.0079397 5,6,7,8-Tetrahydrofolate + 0.0079397 Thiamine diphosphate + 0.18684 L-threonine + 0.054496 L-tryptophan + 0.11104 L-tyrosine + 0.0018061 Undecaprenyl diphosphate + 0.028225 UTP + 0.30772 L-valine + 0.0079397 Zinc -> 0.0072242 Peptidoglycan polymer (n-1 subunits) + 41.257 ADP + 0.0079397 apoprotein + Produced biomass + 0.0079397 Cobinamide + 0.0079397 5,6-Dimethylbenzimidazole + 45.354 H2O + 41.2491 phosphate + 0.1849 Diphosphate  (cytosol)